Quorum sensing - Vibrio anguillarum 775
KEGG pathway van02024
Organism: Vibrio anguillarum 775 (Prokaryotes > Bacteria > other Gammaproteobacteria > Vibrio)
Derived from the reference map by orthology, which does not show that the pathway is active here.
Class: Cellular Processes > Cellular community - prokaryotes

Quorum sensing (QS) is a regulatory system that allows bacteria to share information about cell density and adjust gene expression accordingly. All QS bacteria produce and release chemical signal molecules called autoinducers (AIs) that increase in concentration as a function of cell density. The most commonly studied AIs belong to one of the following three categories: acylated homoserine lactones, also referred to as AI-1, used by Gram-negative bacteria; peptide signals, used by Gram-positive bacteria; and AI-2, used by both Gram-negative and Gram-positive bacteria. QS can be divided into at least 4 steps: production of AIs by the bacterial cell; release of AIs, either actively or passively, into the surrounding environment; recognition of AIs by specific receptors; and leading to changes in gene regulation once they exceed a threshold concentration. The processes controlled by QS include virulence, competence, conjugation, antibiotic production, motility, sporulation, and biofilm formation.

Interactions and regulation (reference wiring, genes placed by orthology):
  VAA_00716 [luxS] is linked to the complex of VAA_01548 [luxQ] + VAA_01546 [luxP] via AI-2.
  The complex of VAA_01548 [luxQ] + VAA_01546 [luxP] activates VAA_02384 [luxU] by phosphorylation.
  VAA_02384 [luxU] activates VAA_02385 [luxO] by phosphorylation.
  VAA_00956 [ainS] is linked to VAA_00957 [luxN] via N-(3-Hydroxybutanoyl)-L-homoserine lactone.
  VAA_00957 [luxN] activates VAA_02384 [luxU] by phosphorylation.
  VAA_01012 [cqsA] is linked to VAA_01011 [cqsS] via CAI-1.
  VAA_01011 [cqsS] activates VAA_02384 [luxU] by phosphorylation.
  VAA_02615 [aphA] represses expression of VAA_00743 [hapR].
  VAA_00743 [hapR] induces expression of VAA_01245 [luxR].
  VAA_01246 [luxI] is linked to VAA_01245 [luxR] via N-Acyl-L-homoserine lactone.
  VAA_01245 [luxR] induces expression of VAA_01246 [luxI] and VAA_01245 [luxR].
  VAA_03292 [qseC] activates VAA_03293 [qseB] by phosphorylation.
  VAA_03293 [qseB] represses expression of VAA_01825 [fusK] and VAA_01826 [fusR].
  VAA_00716 [luxS] is linked to R-THMF (relation type not given).
  VAA_01825 [fusK] activates VAA_01826 [fusR] by phosphorylation.
  VAA_02651 [crp] induces expression of VAA_00266 [zur].

Genes:
  VAA_00716: S-ribosylhomocysteine lyase [K07173; EC 4.4.1.21]
  VAA_01546: LuxP protein precursor [K10910]
  VAA_01548: LuxQ [K10909; EC 2.7.13.3, 3.1.3.-]
  VAA_00956: Acyl-homoserine-lactone synthase [K13062; EC 2.3.1.184]
  VAA_00957: LuxN [K15850; EC 2.7.13.3, 3.1.3.-]
  VAA_01012: CqsA [K10915; EC 2.3.-.-]
  VAA_01011: LuxN [K10916; EC 2.7.13.3, 3.1.3.-]
  VAA_02384: LuxU [K10911]
  VAA_02385: LuxO [K10912]
  VAA_00118: sRNA chaperone Hfq [K03666]
  VAA_00743: Hemagglutinin/protease regulatory protein [K10913]
  VAA_02615: PadR [K10917]
  VAA_01246: Acyl-homoserine-lactone synthase [K22954; EC 2.3.1.184]
  VAA_01245: Transcriptional regulator, LuxR family [K15852]
  VAA_02247: Anthranilate synthase component I [K01657; EC 4.1.3.27]
  VAA_02248: Anthranilate synthase component II [K01658; EC 4.1.3.27]
  VAA_02502: RfbF [K12990; EC 2.4.1.-]
  VAA_01883: 3-deoxy-7-phosphoheptulonate synthase [K01626; EC 2.5.1.54]
  VAA_00424: 3-deoxy-7-phosphoheptulonate synthase [K01626; EC 2.5.1.54]
  VAA_01271: hypothetical protein [K01626; EC 2.5.1.54]
  VAA_03292: QseC [K07645; EC 2.7.13.3]
  VAA_03293: Two-component response regulator [K07666]
  VAA_01825: UhpB [K20263; EC 2.7.13.3]
  VAA_01826: UhpA [K20264]
  VAA_02813: ABC transporter substrate-binding protein [K02055]
  VAA_02810: ABC transporter permease protein [K02053]
  VAA_02811: ABC transporter permease protein [K02054]
  VAA_02809: hypothetical protein [K02052]
  VAA_02949: hypothetical protein [K20276]
  VAA_03797: Long-chain-fatty-acid--CoA ligase [K01897; EC 6.2.1.3]
  VAA_02330: Long-chain-fatty-acid--CoA ligase [K01897; EC 6.2.1.3]
  VAA_03659: Long-chain-fatty-acid--CoA ligase [K01897; EC 6.2.1.3]
  VAA_03297: Putative long chain fatty acid-COA [K01897; EC 6.2.1.3]
  VAA_02651: Catabolite gene activator [K10914]
  VAA_00266: Zinc uptake regulation protein [K09823]
  VAA_01394: GTP cyclohydrolase II [K01497; EC 3.5.4.25]
  VAA_03589: Diaminohydroxyphosphoribosylaminopyrimidine deaminase [K11752; EC 3.5.4.26, 1.1.1.193]
  VAA_03250: OppA [K15580]
  VAA_03248: OppB [K15581]
  VAA_03247: OppC [K15582]
  VAA_03246: OppD [K15583]
  VAA_03245: OppF [K10823]
  VAA_00780: Chitooligosaccharide-binding protein [K02035]
  VAA_00595: Dipeptide-binding protein [K02035]
  VAA_00779: Chitooligosaccharide transport system permease protein [K02033]
  VAA_00596: DppB [K02033]
  VAA_00778: Chitooligosaccharide transport system permease protein [K02034]
  VAA_00597: DppC [K02034]
  VAA_00594: DppD [K02031]
  VAA_00777: Chitooligosaccharide transport ATP-binding protein [K02031]
  VAA_00776: Chitooligosaccharide transport ATP-binding protein [K02032]
  VAA_00839: 60 kDa inner membrane protein [K03217]
  VAA_00357: SecE [K03073]
  VAA_00801: SecG [K03075]
  VAA_02690: SecY [K03076]
  VAA_00525: YajC [K03210]
  VAA_03708: SecA [K03070; EC 7.4.2.8]
  VAA_00448: FtsY [K03110]
  VAA_02612: SecB [K03071]
  VAA_00720: Signal recognition particle, subunit FFH/SRP54 [K03106; EC 3.6.5.4]
